Organism: Bos taurus
Category: Metabolic

Description
A triglyceride (TG, triacylglycerol, TAG, or triacylglyceride) is an ester derived from glycerol and three fatty acids. Triglycerides are the main constituents of body fat in humans and other animals, as well as vegetable fat. They are also present in the blood to enable the bidirectional transference of adipose fat and blood glucose from the liver, and are a major component of human skin oils (Wikipedia). De novo biosynthesis of triglycerides is also known as the phosphatidic acid pathway, and it is mainly associated with the liver and adipose tissue. All membrane-localized enzymes are coloured dark green in the image. First, dihydroxyacetone phosphate (or glycerone phosphate) from glycolysis is used by the cytosolic enzyme glycerol-3-phosphate dehydrogenase [NAD(+)] to synthesize sn-glycerol 3-phosphate. Second, the mitochondrial outer membrane enzyme glycerol-3-phosphate acyltransferase esterifies an acyl-group to the sn-1 position of sn-glycerol 3-phosphate to form 1-acyl-sn-glycerol 3-phosphate (lysophosphatidic acid or LPA). The next three steps are localized to the endoplasmic reticulum membrane. The enzyme 1-acyl-sn-glycerol-3-phosphate acyltransferase converts LPA into phosphatidic acid (1,2-diacyl-sn-glycerol 3-phosphate) by esterifying an acyl-group to the sn-2 position of the glycerol backbone. Next, magnesium-dependent phosphatidate phosphatase catalyzes the conversion of phosphatidic acid into diacylglycerol. Last, the enzyme diacylglycerol O-acyltransferase synthesizes triacylglycerol from diacylglycerol and a fatty acyl-CoA.

Proteins
Glycerol-3-phosphate dehydrogenase [NAD(+)], cytoplasmic (GPD1, Q5EA88); Dihydroxyacetone phosphate acyltransferase (GNPAT, A4IF87); Lipin 1 (LPIN1, E1BPE8); Diacylglycerol O-acyltransferase 1 (DGAT1, Q8MK44); 1-acyl-sn-glycerol-3-phosphate acyltransferase alpha (AGPAT1, Q95JH2)

Metabolites
Coenzyme A; DG(i-20:0/13:0/0:0); Dihydroxyacetone phosphate; Glycerol 3-phosphate; Hydrogen Ion; Isoeicosanoyl-CoA; LPA(i-20:0/0:0); NAD; NADH; PA(i-20:0/13:0); Phosphate; TG(i-20:0/13:0/14:0); Tetradecanoyl-CoA; Tridecanoyl-CoA; Water

Reactions
1. NADH + Dihydroxyacetone phosphate + Hydrogen Ion => NAD + Glycerol 3-phosphate; catalyst: Glycerol-3-phosphate dehydrogenase [NAD(+)], cytoplasmic (GPD1)
2. Isoeicosanoyl-CoA + Glycerol 3-phosphate => Coenzyme A + LPA(i-20:0/0:0); catalyst: Dihydroxyacetone phosphate acyltransferase (GNPAT)
3. Transport: LPA(i-20:0/0:0) [Mitochondrial Outer Membrane] => LPA(i-20:0/0:0) [Endoplasmic Reticulum Membrane]
4. LPA(i-20:0/0:0) + Tridecanoyl-CoA => Coenzyme A + PA(i-20:0/13:0); catalyst: 1-acyl-sn-glycerol-3-phosphate acyltransferase alpha (AGPAT1)
5. Water + PA(i-20:0/13:0) => DG(i-20:0/13:0/0:0) + Phosphate; catalyst: Lipin 1 (LPIN1)
6. DG(i-20:0/13:0/0:0) + Tetradecanoyl-CoA => Coenzyme A + TG(i-20:0/13:0/14:0); catalyst: Diacylglycerol O-acyltransferase 1 (DGAT1)

Linked pathways
Glycolysis via Dihydroxyacetone phosphate

Pathway: De Novo Triacylglycerol Biosynthesis TG(i-20:0/13:0/14:0) (SMP0111032, PW112075)